Glycerolipid metabolism in Alteromonas macleodii
Subsystem of MIT1002_MajorityRule_SEED_model (C-CoMP-STC/GEM-mit1002), a genome-scale metabolic model of Alteromonas macleodii. It holds 5 reactions and 10 genes.
The model file names no subsystems; reactions are grouped by the subsystem or pathway that their identifiers have in BiGG, VMH, KEGG or MetaCyc, so a group may be only a fragment of its pathway.

1. glycerol NAD plus 2 oxidoreductase (rxn00762_c0), EC 1.1.1.6
   NAD + Glycerol ⇌ NADH + H+ + Glycerone  (cytosol_0)
   Genes: MIT1002_00723

2. ATP:glycerol 3-phosphotransferase (rxn00615_c0), EC 2.7.1.30
   ATP + Glycerol → ADP + H+ + Glycerol-3-phosphate  (cytosol_0)
   Genes: MIT1002_00198

3. acyl-CoA:sn-glycerol-3-phosphate 1-O-acyltransferase (rxn05901_c0), EC 2.3.1.15
   H+ + Glycerol-3-phosphate + Acyl-CoA → CoA + 1-Acyl-sn-glycerol 3-phosphate  (cytosol_0)
   Genes: MIT1002_00740 or MIT1002_04039

4. Glycerol:NAD+ oxidoreductase (rxn00763_c0), EC 1.1.1.-, 1.1.1.1, 1.1.1.21
   NAD + Glycerol ⇌ NADH + H+ + D-Glyceraldehyde  (cytosol_0)
   Genes: MIT1002_03255 or MIT1002_02315 or MIT1002_00371 or MIT1002_00636

5. D-Glyceraldehyde:NAD+ oxidoreductase (rxn01286_c0), EC 1.2.1.3
   H2O + NAD + D-Glyceraldehyde → NADH + 2 H+ + Glycerate  (cytosol_0)
   Genes: MIT1002_00534 or MIT1002_03321